# Microbial metabolism in diverse environments - Mesorhizobium ciceri biovar biserrulae (part 3 of 3)
KEGG pathway mci01120
Organism: Mesorhizobium ciceri biovar biserrulae (Prokaryotes > Bacteria > Alphaproteobacteria > Mesorhizobium)
Projected from a reference pathway through KEGG orthologs, so not all of it need apply to this organism.

## Further reactions
- Nitrogen <=> Ammonia. 16 ATP + Nitrogen + 8 Reduced ferredoxin + 8 H+ + 16 H2O <=> 16 Orthophosphate + 16 ADP + 8 Oxidized ferredoxin + 2 Ammonia + Hydrogen (R05185, EC 1.18.6.1). Catalysed by nitrogenase molybdenum-iron protein alpha chain: Mesci_5816; nitrogenase iron protein NifH: Mesci_5817; nitrogenase molybdenum-iron protein beta chain: Mesci_5815.
- Thiosulfate <=> Sulfite. Thiosulfate + Cyanide ion <=> Sulfite + Thiocyanate (R01931, EC 2.8.1.1). Catalysed by thiosulfate/3-mercaptopyruvate sulfurtransferase: Mesci_3674.
- D-Glucose 1-phosphate <=> UDP-glucose. UTP + D-Glucose 1-phosphate <=> Diphosphate + UDP-glucose (R00289, EC 2.7.7.9). Catalysed by UTP--glucose-1-phosphate uridylyltransferase: Mesci_0227, Mesci_1881.
- UDP-glucose <=> UDP-glucuronate. UDP-glucose + H2O + 2 NAD+ <=> UDP-glucuronate + 2 NADH + 2 H+ (R00286, EC 1.1.1.22). Catalysed by UDPglucose 6-dehydrogenase: Mesci_0237.
- O-Phospho-L-serine <=> L-Serine. O-Phospho-L-serine + H2O <=> L-Serine + Orthophosphate (R00582, EC 3.1.3.3). Catalysed by phosphoserine phosphatase: Mesci_3229.
- Ethanol <=> Acetaldehyde. Ethanol + NAD+ <=> Acetaldehyde + NADH + H+ (R00754, EC 1.1.1.1). Catalysed by S-(hydroxymethyl)glutathione dehydrogenase / alcohol dehydrogenase: Mesci_2060, Mesci_4169; alcohol dehydrogenase, propanol-preferring: Mesci_3451.
- D-Fructose 1-phosphate <=> Glycerone phosphate. D-Fructose 1-phosphate <=> Glycerone phosphate + D-Glyceraldehyde (R02568, EC 4.1.2.13). Catalysed by fructose-bisphosphate aldolase, class I: Mesci_1393; fructose-bisphosphate aldolase, class II: Mesci_4282, Mesci_5178; fructose-bisphosphate aldolase, class I: Mesci_5202.
- alpha-D-Glucose <=> beta-D-Glucose (R01602, EC 5.1.3.3). Catalysed by aldose 1-epimerase: Mesci_0303, Mesci_3426, Mesci_5217.
- beta-D-Glucose <=> D-Glucono-1,5-lactone. beta-D-Glucose + NAD+ <=> D-Glucono-1,5-lactone + NADH + H+ (R01520, EC 1.1.1.47). Catalysed by glucose 1-dehydrogenase: Mesci_6219, Mesci_6233.
- D-Glucono-1,5-lactone <=> D-Gluconic acid. D-Glucono-1,5-lactone + H2O <=> D-Gluconic acid (R01519, EC 3.1.1.17). Catalysed by gluconolactonase: Mesci_0975, Mesci_1066.
- beta-D-Glucose <=> D-Glucono-1,5-lactone. beta-D-Glucose + NADP+ <=> D-Glucono-1,5-lactone + NADPH + H+ (R01521, EC 1.1.1.47). Catalysed by glucose 1-dehydrogenase: Mesci_6219, Mesci_6233.
- beta-D-Glucose <=> beta-D-Glucose 6-phosphate. ATP + beta-D-Glucose <=> ADP + beta-D-Glucose 6-phosphate (R01600, EC 2.7.1.2). Catalysed by glucokinase: Mesci_0754; glucokinase: Mesci_5191.
- beta-D-Glucose <=> beta-D-Glucose 6-phosphate. Polyphosphate + beta-D-Glucose <=> Polyphosphate + beta-D-Glucose 6-phosphate (R02187, EC 2.7.1.63). Catalysed by polyphosphate glucokinase: Mesci_1059.
- alpha-D-Glucose <=> alpha-D-Glucose 6-phosphate. ATP + alpha-D-Glucose <=> ADP + alpha-D-Glucose 6-phosphate (R01786, EC 2.7.1.2). Catalysed by glucokinase: Mesci_0754; glucokinase: Mesci_5191.
- alpha-D-Glucose <=> alpha-D-Glucose 6-phosphate. Polyphosphate + alpha-D-Glucose <=> Polyphosphate + alpha-D-Glucose 6-phosphate (R02189, EC 2.7.1.63). Catalysed by polyphosphate glucokinase: Mesci_1059.
- D-Glucose 1-phosphate <=> alpha-D-Glucose 6-phosphate (R00959, EC 5.4.2.2). Catalysed by phosphoglucomutase: Mesci_4939; phosphomannomutase / phosphoglucomutase: Mesci_4926.
- myo-Inositol <=> 2,4,6/3,5-Pentahydroxycyclohexanone. myo-Inositol + NAD+ <=> 2,4,6/3,5-Pentahydroxycyclohexanone + NADH + H+ (R01183, EC 1.1.1.18). Catalysed by myo-inositol 2-dehydrogenase / D-chiro-inositol 1-dehydrogenase: Mesci_0496.
- 2,4,6/3,5-Pentahydroxycyclohexanone <=> 3D-3,5/4-Trihydroxycyclohexane-1,2-dione. 2,4,6/3,5-Pentahydroxycyclohexanone <=> 3D-3,5/4-Trihydroxycyclohexane-1,2-dione + H2O (R02782, EC 4.2.1.44). Catalysed by inosose dehydratase: Mesci_0505, Mesci_2481.
- 3D-3,5/4-Trihydroxycyclohexane-1,2-dione <=> 5-Deoxy-D-glucuronate. 3D-3,5/4-Trihydroxycyclohexane-1,2-dione + H2O <=> 5-Deoxy-D-glucuronate (R08603, EC 3.7.1.22). Catalysed by 3D-(3,5/4)-trihydroxycyclohexane-1,2-dione acylhydrolase (decyclizing): Mesci_0504.
- 5-Deoxy-D-glucuronate <=> 2-Deoxy-5-keto-D-gluconic acid (R08503, EC 5.3.1.30). Catalysed by 5-deoxy-glucuronate isomerase: Mesci_0507.
- 2-Deoxy-5-keto-D-gluconic acid <=> 2-Deoxy-5-keto-D-gluconic acid 6-phosphate. 2-Deoxy-5-keto-D-gluconic acid + ATP <=> 2-Deoxy-5-keto-D-gluconic acid 6-phosphate + ADP (R05661, EC 2.7.1.92). Catalysed by 5-dehydro-2-deoxygluconokinase: Mesci_0503.
- Benzoyl phosphate <=> Benzoate. Benzoyl phosphate + H2O <=> Benzoate + Orthophosphate (R01421, EC 3.6.1.7). Catalysed by acylphosphatase: Mesci_4843.
- D-Glucuronate <=> D-Fructuronate (R01482, EC 5.3.1.12). Catalysed by glucuronate isomerase: Mesci_1182.
- Pyridoxine <=> Pyridoxal. Pyridoxine + NADP+ <=> Pyridoxal + NADPH + H+ (R01708, EC 1.1.1.65). Catalysed by pyridoxine 4-dehydrogenase: Mesci_4437.
- Pyridoxal <=> 4-Pyridoxolactone. Pyridoxal + NAD+ <=> 4-Pyridoxolactone + NADH + H+ (R01707, EC 1.1.1.107). Catalysed by pyridoxal 4-dehydrogenase: Mesci_2032.
- 4-Pyridoxolactone <=> 4-Pyridoxate. 4-Pyridoxolactone + H2O <=> 4-Pyridoxate (R02992, EC 3.1.1.27). Catalysed by 4-pyridoxolactonase: Mesci_2030.
- 4-Pyridoxate <=> 2-Methyl-3-hydroxy-5-formylpyridine-4-carboxylate. 4-Pyridoxate + Acceptor <=> 2-Methyl-3-hydroxy-5-formylpyridine-4-carboxylate + Reduced acceptor (R02993, EC 1.1.99.42). Catalysed by 4-pyridoxate dehydrogenase: Mesci_2016.
- Pyridoxamine <=> Pyridoxal. Pyridoxamine + H2O + Oxygen <=> Pyridoxal + Ammonia + Hydrogen peroxide (R01710, EC 1.4.3.5). Catalysed by pyridoxamine 5'-phosphate oxidase: Mesci_5053.
- Pyridoxine <=> Pyridoxal. Pyridoxine + Oxygen <=> Pyridoxal + Hydrogen peroxide (R01711, EC 1.1.3.12, 1.4.3.5). Catalysed by pyridoxamine 5'-phosphate oxidase: Mesci_5053; pyridoxine 4-oxidase: Mesci_2014.
- Pyridoxamine <=> Pyridoxal. Pyridoxamine + Pyruvate <=> Pyridoxal + L-Alanine (R01712, EC 2.6.1.30). Catalysed by pyridoxamine---pyruvate transaminase: Mesci_2031.
- L-Homoserine <=> O-Phospho-L-homoserine. ATP + L-Homoserine <=> ADP + O-Phospho-L-homoserine (R01771, EC 2.7.1.39). Catalysed by homoserine kinase type II: Mesci_5016.
- O-Phospho-L-homoserine <=> L-Threonine. O-Phospho-L-homoserine + H2O <=> L-Threonine + Orthophosphate (R01466, EC 4.2.3.1). Catalysed by threonine synthase: Mesci_5007.
- L-Threonine <=> Glycine. L-Threonine <=> Glycine + Acetaldehyde (R00751, EC 4.1.2.48). Catalysed by threonine aldolase: Mesci_1876.
- L-Homoserine <=> L-Aspartate 4-semialdehyde. L-Homoserine + NAD+ <=> L-Aspartate 4-semialdehyde + NADH + H+ (R01773, EC 1.1.1.3). Catalysed by homoserine dehydrogenase: Mesci_4216.
- L-Homoserine <=> L-Aspartate 4-semialdehyde. L-Homoserine + NADP+ <=> L-Aspartate 4-semialdehyde + NADPH + H+ (R01775, EC 1.1.1.3). Catalysed by homoserine dehydrogenase: Mesci_4216.
- L-Homoserine <=> O-Succinyl-L-homoserine. Succinyl-CoA + L-Homoserine <=> CoA + O-Succinyl-L-homoserine (R01777, EC 2.3.1.46). Catalysed by homoserine O-acetyltransferase/O-succinyltransferase: Mesci_1536.
- L-Rhamnose <=> L-Rhamnulose (R02437, EC 5.3.1.14). Catalysed by L-rhamnose isomerase / sugar isomerase: Mesci_5940.
- 2-Dehydro-3-deoxy-L-rhamnonate <=> 2,4-Diketo-3-deoxy-L-fuconate. 2-Dehydro-3-deoxy-L-rhamnonate + NAD+ <=> 2,4-Diketo-3-deoxy-L-fuconate + NADH + H+ (R11339, EC 1.1.1.401). Catalysed by 2-dehydro-3-deoxy-L-rhamnonate dehydrogenase (NAD+): Mesci_0269, Mesci_0299.
- 2,4-Diketo-3-deoxy-L-fuconate <=> (S)-Lactate. 2,4-Diketo-3-deoxy-L-fuconate + H2O <=> (S)-Lactate + Pyruvate (R10691, EC 3.7.1.26). Catalysed by 2,4-didehydro-3-deoxy-L-rhamnonate hydrolase: Mesci_0703.
- D-Mannonate <=> D-Fructuronate. D-Mannonate + NAD+ <=> D-Fructuronate + NADH + H+ (R02454, EC 1.1.1.57). Catalysed by fructuronate reductase: Mesci_1181.
- Trimethylamine N-oxide <=> Dimethylamine. Trimethylamine N-oxide <=> Dimethylamine + Formaldehyde (R02512, EC 4.1.2.32). Catalysed by trimethylamine-oxide aldolase: Mesci_5161.
- epsilon-Caprolactone <=> 6-Hydroxyhexanoic acid. epsilon-Caprolactone + H2O <=> 6-Hydroxyhexanoic acid (R03751, EC 3.1.1.17). Catalysed by gluconolactonase: Mesci_0975, Mesci_1066.
- 4-Hydroxyphenylacetate <=> 3,4-Dihydroxyphenylacetate. 4-Hydroxyphenylacetate + Oxygen + NADH + H+ <=> 3,4-Dihydroxyphenylacetate + NAD+ + H2O (R02698, EC 1.14.14.9). Catalysed by 4-hydroxyphenylacetate 3-monooxygenase: Mesci_0674.
- N-Succinyl-LL-2,6-diaminoheptanedioate <=> LL-2,6-Diaminoheptanedioate. N-Succinyl-LL-2,6-diaminoheptanedioate + H2O <=> Succinate + LL-2,6-Diaminoheptanedioate (R02734, EC 3.5.1.18). Catalysed by succinyl-diaminopimelate desuccinylase: Mesci_0607, Mesci_3415.
- LL-2,6-Diaminoheptanedioate <=> meso-2,6-Diaminoheptanedioate (R02735, EC 5.1.1.7). Catalysed by diaminopimelate epimerase: Mesci_0982.
- meso-2,6-Diaminoheptanedioate <=> L-Lysine. meso-2,6-Diaminoheptanedioate <=> L-Lysine + CO2 (R00451, EC 4.1.1.20). Catalysed by diaminopimelate decarboxylase: Mesci_1559.
- L-Fuculose 1-phosphate <=> (S)-Lactaldehyde + Glycerone phosphate. L-Fuculose 1-phosphate <=> Glycerone phosphate + (S)-Lactaldehyde (R02262, EC 4.1.2.17). Catalysed by L-fuculose-phosphate aldolase: Mesci_0262.
- 2-Carboxy-2,5-dihydro-5-oxofuran-2-acetate <=> 3-Carboxy-cis,cis-muconate (R03307, EC 5.5.1.2). Catalysed by 3-carboxy-cis,cis-muconate cycloisomerase: Mesci_5211.
- 2-Carboxy-2,5-dihydro-5-oxofuran-2-acetate <=> 2-Oxo-2,3-dihydrofuran-5-acetate. 2-Carboxy-2,5-dihydro-5-oxofuran-2-acetate <=> 2-Oxo-2,3-dihydrofuran-5-acetate + CO2 (R03470, EC 4.1.1.44). Catalysed by 4-carboxymuconolactone decarboxylase: Mesci_5214, Mesci_5754, Mesci_5762, Mesci_6253.
- (2E)-5-Methylhexa-2,4-dienoyl-CoA <=> 3-Hydroxy-5-methylhex-4-enoyl-CoA. (2E)-5-Methylhexa-2,4-dienoyl-CoA + H2O <=> 3-Hydroxy-5-methylhex-4-enoyl-CoA (R08093, EC 4.2.1.17). Catalysed by enoyl-CoA hydratase: Mesci_6037; 3-hydroxyacyl-CoA dehydrogenase / enoyl-CoA hydratase / 3-hydroxybutyryl-CoA epimerase: Mesci_6001.
- 3-Hydroxy-5-methylhex-4-enoyl-CoA <=> 5-Methyl-3-oxo-4-hexenoyl-CoA. 3-Hydroxy-5-methylhex-4-enoyl-CoA + NAD+ <=> 5-Methyl-3-oxo-4-hexenoyl-CoA + NADH + H+ (R08094, EC 1.1.1.35). Catalysed by 3-hydroxyacyl-CoA dehydrogenase / enoyl-CoA hydratase / 3-hydroxybutyryl-CoA epimerase: Mesci_6001.
- 2-Chloromaleylacetate <=> 2-Maleylacetate. 2-Chloromaleylacetate + NADH <=> 2-Maleylacetate + NAD+ + Cl- (R05355, EC 1.3.1.32). Catalysed by maleylacetate reductase: Mesci_5348.
- 2-Aminoethylphosphonate <=> Phosphonoacetaldehyde. 2-Aminoethylphosphonate + Pyruvate <=> Phosphonoacetaldehyde + L-Alanine (R04152, EC 2.6.1.37). Catalysed by 2-aminoethylphosphonate-pyruvate transaminase: Mesci_5291.
- O-Phospho-L-serine <=> 3-Phosphonooxypyruvate. O-Phospho-L-serine + 2-Oxoglutarate <=> 3-Phosphonooxypyruvate + L-Glutamate (R04173, EC 2.6.1.52). Catalysed by phosphoserine aminotransferase: Mesci_1303.
- 2,3,4,5-Tetrahydrodipicolinate <=> (2S,4S)-4-Hydroxy-2,3,4,5-tetrahydrodipicolinate. 2,3,4,5-Tetrahydrodipicolinate + NAD+ + H2O <=> (2S,4S)-4-Hydroxy-2,3,4,5-tetrahydrodipicolinate + NADH + H+ (R04198, EC 1.17.1.8). Catalysed by 4-hydroxy-tetrahydrodipicolinate reductase: Mesci_0752, Mesci_4691.
- 2,3,4,5-Tetrahydrodipicolinate <=> (2S,4S)-4-Hydroxy-2,3,4,5-tetrahydrodipicolinate. 2,3,4,5-Tetrahydrodipicolinate + NADP+ + H2O <=> (2S,4S)-4-Hydroxy-2,3,4,5-tetrahydrodipicolinate + NADPH + H+ (R04199, EC 1.17.1.8). Catalysed by 4-hydroxy-tetrahydrodipicolinate reductase: Mesci_0752, Mesci_4691.
- 2-Bromomaleylacetate <=> 2-Maleylacetate. 2-Bromomaleylacetate + NADH + H+ <=> 2-Maleylacetate + NAD+ + Bromide (R07781, EC 1.3.1.32). Catalysed by maleylacetate reductase: Mesci_5348.
- 2,3,4,5-Tetrahydrodipicolinate <=> N-Succinyl-2-L-amino-6-oxoheptanedioate. Succinyl-CoA + 2,3,4,5-Tetrahydrodipicolinate + H2O <=> CoA + N-Succinyl-2-L-amino-6-oxoheptanedioate (R04365, EC 2.3.1.117). Catalysed by 2,3,4,5-tetrahydropyridine-2,6-dicarboxylate N-succinyltransferase: Mesci_0612.
- N-Succinyl-LL-2,6-diaminoheptanedioate <=> N-Succinyl-2-L-amino-6-oxoheptanedioate. N-Succinyl-LL-2,6-diaminoheptanedioate + 2-Oxoglutarate <=> N-Succinyl-2-L-amino-6-oxoheptanedioate + L-Glutamate (R04475, EC 2.6.1.17). Catalysed by acetylornithine/N-succinyldiaminopimelate aminotransferase: Mesci_5987.
- 3-Hydroxy-2-methylpyridine-4,5-dicarboxylate <=> 2-Methyl-3-hydroxy-5-formylpyridine-4-carboxylate. 3-Hydroxy-2-methylpyridine-4,5-dicarboxylate + NADH + H+ <=> 2-Methyl-3-hydroxy-5-formylpyridine-4-carboxylate + H2O + NAD+ (R04524, EC 1.2.1.100). Catalysed by 5-formyl-3-hydroxy-2-methylpyridine 4-carboxylic acid 5-dehydrogenase: Mesci_2021.
- 3-Sulfocatechol <=> 2-Hydroxymuconate. 3-Sulfocatechol + Oxygen + H2O <=> 2-Hydroxymuconate + Sulfite (R07795, EC 1.13.11.2). Catalysed by catechol 2,3-dioxygenase: Mesci_4349.
- 1,2-Dichloroethane <=> 2-Chloroethanol. 1,2-Dichloroethane + H2O <=> 2-Chloroethanol + Hydrochloric acid (R05284, EC 3.8.1.5). Catalysed by haloalkane dehalogenase: Mesci_0168.
- Chloroacetaldehyde <=> Chloroacetic acid. Chloroacetaldehyde + NAD+ + H2O <=> Chloroacetic acid + NADH + H+ (R05286, EC 1.2.1.3). Catalysed by aldehyde dehydrogenase (NAD+): Mesci_0701, Mesci_2729, Mesci_5394, Mesci_5763.
- Chloroacetic acid <=> Glycolate. Chloroacetic acid + H2O <=> Glycolate + Hydrochloric acid (R05287, EC 3.8.1.2). Catalysed by 2-haloacid dehalogenase: Mesci_4910.
- trans-1,3-Dichloropropene <=> trans-3-Chloro-2-propene-1-ol. trans-1,3-Dichloropropene + H2O <=> trans-3-Chloro-2-propene-1-ol + Hydrochloric acid (R05367, EC 3.8.1.5). Catalysed by haloalkane dehalogenase: Mesci_0168.
- trans-3-Chloro-2-propene-1-ol <=> trans-3-Chloroallyl aldehyde. trans-3-Chloro-2-propene-1-ol + NAD+ <=> trans-3-Chloroallyl aldehyde + NADH + H+ (R05233, EC 1.1.1.1). Catalysed by S-(hydroxymethyl)glutathione dehydrogenase / alcohol dehydrogenase: Mesci_2060, Mesci_4169; alcohol dehydrogenase, propanol-preferring: Mesci_3451.
- trans-3-Chloroallyl aldehyde <=> trans-3-Chloroacrylic acid. trans-3-Chloroallyl aldehyde + H2O <=> trans-3-Chloroacrylic acid + 2 H+ (R05237, EC 1.2.1.3). Catalysed by aldehyde dehydrogenase (NAD+): Mesci_0701, Mesci_2729, Mesci_5394, Mesci_5763.
- cis-1,3-Dichloropropene <=> cis-3-Chloro-2-propene-1-ol. cis-1,3-Dichloropropene + H2O <=> cis-3-Chloro-2-propene-1-ol + Hydrochloric acid (R05368, EC 3.8.1.5). Catalysed by haloalkane dehalogenase: Mesci_0168.
- cis-3-Chloro-2-propene-1-ol <=> cis-3-Chloroallyl aldehyde. cis-3-Chloro-2-propene-1-ol + NAD+ <=> cis-3-Chloroallyl aldehyde + NADH + H+ (R05234, EC 1.1.1.1). Catalysed by S-(hydroxymethyl)glutathione dehydrogenase / alcohol dehydrogenase: Mesci_2060, Mesci_4169; alcohol dehydrogenase, propanol-preferring: Mesci_3451.
- cis-3-Chloroallyl aldehyde <=> cis-3-Chloroacrylic acid. cis-3-Chloroallyl aldehyde + H2O <=> cis-3-Chloroacrylic acid + 2 H+ (R05238, EC 1.2.1.3). Catalysed by aldehyde dehydrogenase (NAD+): Mesci_0701, Mesci_2729, Mesci_5394, Mesci_5763.
- 1,3,4,6-Tetrachloro-1,4-cyclohexadiene <=> 2,4,5-Trichloro-2,5-cyclohexadiene-1-ol. 1,3,4,6-Tetrachloro-1,4-cyclohexadiene + H2O <=> 2,4,5-Trichloro-2,5-cyclohexadiene-1-ol + Hydrochloric acid (R05369, EC 3.8.1.5). Catalysed by haloalkane dehalogenase: Mesci_0168.
- 2,4,5-Trichloro-2,5-cyclohexadiene-1-ol <=> 2,5-Dichloro-2,5-cyclohexadiene-1,4-diol. 2,4,5-Trichloro-2,5-cyclohexadiene-1-ol + H2O <=> 2,5-Dichloro-2,5-cyclohexadiene-1,4-diol + Hydrochloric acid (R05370, EC 3.8.1.5). Catalysed by haloalkane dehalogenase: Mesci_0168.
- 2,4-Dichlorophenol <=> 3,5-Dichlorocatechol. 2,4-Dichlorophenol + Oxygen + NADPH + H+ <=> 3,5-Dichlorocatechol + NADP+ + H2O (R03997, EC 1.14.13.20). Catalysed by 2,4-dichlorophenol 6-monooxygenase: Mesci_5342.
- 3-Vinylcatechol <=> 2-Hydroxy-6-oxoocta-2,4,7-trienoate. 3-Vinylcatechol + Oxygen <=> 2-Hydroxy-6-oxoocta-2,4,7-trienoate (R05404, EC 1.13.11.2). Catalysed by catechol 2,3-dioxygenase: Mesci_4349.
- Phenylpropanoate <=> cis-3-(Carboxy-ethyl)-3,5-cyclo-hexadiene-1,2-diol. Phenylpropanoate + Oxygen + NADH + H+ <=> cis-3-(Carboxy-ethyl)-3,5-cyclo-hexadiene-1,2-diol + NAD+ (R06782, EC 1.14.12.19). Catalysed by 3-phenylpropionate/trans-cinnamate dioxygenase ferredoxin reductase component: Mesci_0043, Mesci_0489; 3-phenylpropionate/trans-cinnamate dioxygenase ferredoxin component: Mesci_0490, Mesci_3021.
- 4-Chlorophenol <=> 4-Chlorocatechol. 4-Chlorophenol + Oxygen + NADPH + H+ <=> 4-Chlorocatechol + NADP+ + H2O (R05441, EC 1.14.13.20). Catalysed by 2,4-dichlorophenol 6-monooxygenase: Mesci_5342.
- 4-Chlorocatechol <=> 5-Chloro-2-hydroxymuconic semialdehyde. 4-Chlorocatechol + Oxygen <=> 5-Chloro-2-hydroxymuconic semialdehyde (R05406, EC 1.13.11.2). Catalysed by catechol 2,3-dioxygenase: Mesci_4349.
- Lactoyl-CoA <=> (S)-Lactate. Lactoyl-CoA + Acetate <=> (S)-Lactate + Acetyl-CoA (R05508, EC 2.8.3.1). Catalysed by propionate CoA-transferase: Mesci_1861.
- Biuret <=> Urea-1-carboxylate. Biuret + H2O <=> Urea-1-carboxylate + Ammonia (R05563, EC 3.5.1.84). Catalysed by biuret amidohydrolase: Mesci_1103.
- D-Mannonate <=> 2-Dehydro-3-deoxy-D-gluconate. D-Mannonate <=> 2-Dehydro-3-deoxy-D-gluconate + H2O (R05606, EC 4.2.1.8). Catalysed by mannonate dehydratase: Mesci_2484.
- Trimethylamine N-oxide <=> Trimethylamine. Trimethylamine + NADPH + H+ + Oxygen <=> Trimethylamine N-oxide + NADP+ + H2O (R05623, EC 1.14.13.148). Catalysed by trimethylamine monooxygenase: Mesci_5141.
- 2,5-Dichloro-4-oxohex-2-enedioate <=> 2-Chloro-3-oxoadipate. 2,5-Dichloro-4-oxohex-2-enedioate + 2 NADH + 2 H+ <=> 2-Chloro-3-oxoadipate + Hydrochloric acid + 2 NAD+ (R06848, EC 1.3.1.32). Catalysed by maleylacetate reductase: Mesci_5348.
- 1-Hydroxymethylnaphthalene <=> 1-Naphthaldehyde. 1-Hydroxymethylnaphthalene + NAD+ <=> 1-Naphthaldehyde + NADH + H+ (R06917, EC 1.1.1.1). Catalysed by S-(hydroxymethyl)glutathione dehydrogenase / alcohol dehydrogenase: Mesci_2060, Mesci_4169; alcohol dehydrogenase, propanol-preferring: Mesci_3451.
- (2-Naphthyl)methanol <=> 2-Naphthaldehyde. (2-Naphthyl)methanol + NAD+ <=> 2-Naphthaldehyde + NADH + H+ (R06927, EC 1.1.1.1). Catalysed by S-(hydroxymethyl)glutathione dehydrogenase / alcohol dehydrogenase: Mesci_2060, Mesci_4169; alcohol dehydrogenase, propanol-preferring: Mesci_3451.
- Phenylacetonitrile <=> 2-Phenylacetamide. Phenylacetonitrile + H2O <=> 2-Phenylacetamide (R07854, EC 4.2.1.84). Catalysed by nitrile hydratase subunit alpha: Mesci_3246; nitrile hydratase subunit beta: Mesci_3247.
- 2-Phenylacetamide <=> Phenylacetic acid. 2-Phenylacetamide + H2O <=> Phenylacetic acid + Ammonia (R02540, EC 3.5.1.4). Catalysed by amidase: Mesci_0900, Mesci_1752, Mesci_1912, Mesci_2684, Mesci_5735.
- beta-1,2,3,4,5,6-Hexachlorocyclohexane <=> beta-2,3,4,5,6-Pentachlorocyclohexanol. beta-1,2,3,4,5,6-Hexachlorocyclohexane + H2O <=> beta-2,3,4,5,6-Pentachlorocyclohexanol + Hydrochloric acid (R07669, EC 3.8.1.5). Catalysed by haloalkane dehalogenase: Mesci_0168.
- beta-2,3,4,5,6-Pentachlorocyclohexanol <=> beta-2,3,5,6-Tetrachloro-1,4-cyclohexanediol. beta-2,3,4,5,6-Pentachlorocyclohexanol + H2O <=> beta-2,3,5,6-Tetrachloro-1,4-cyclohexanediol + Hydrochloric acid (R07670, EC 3.8.1.5). Catalysed by haloalkane dehalogenase: Mesci_0168.
- Bromoxynil <=> 3,5-Dibromo-4-hydroxybenzamide. Bromoxynil + H2O <=> 3,5-Dibromo-4-hydroxybenzamide (R07780, EC 4.2.1.84). Catalysed by nitrile hydratase subunit alpha: Mesci_3246; nitrile hydratase subunit beta: Mesci_3247.
- Benzonitrile <=> Benzamide. Benzonitrile + H2O <=> Benzamide (R05596, EC 4.2.1.84). Catalysed by nitrile hydratase subunit alpha: Mesci_3246; nitrile hydratase subunit beta: Mesci_3247.
- Benzamide <=> Benzoate. Benzamide + H2O <=> Benzoate + Ammonia (R05590, EC 3.5.1.4). Catalysed by amidase: Mesci_0900, Mesci_1752, Mesci_1912, Mesci_2684, Mesci_5735.
- Links (R)-(+)-Citronellal and Citronellate. (R)-(+)-Citronellal + NAD+ + H2O <=> Citronellate + NADH + H+ (R08087, EC 1.2.1.-). Catalysed by citronellol/citronellal dehydrogenase: Mesci_2338.
- Links (S)-(-)-Citronellal and Citronellate. (S)-(-)-Citronellal + NAD+ + H2O <=> Citronellate + NADH + H+ (R08096, EC 1.2.1.-). Catalysed by citronellol/citronellal dehydrogenase: Mesci_2338.
- L-Fucose <=> L-Fucono-1,5-lactone. L-Fucose + NAD+ <=> L-Fucono-1,5-lactone + NADH + H+ (R08926, EC 1.1.1.122). Catalysed by D-threo-aldose 1-dehydrogenase: Mesci_1685, Mesci_4416.
- 2-Dehydro-3-deoxy-L-fuconate <=> 2,4-Diketo-3-deoxy-L-fuconate. 2-Dehydro-3-deoxy-L-fuconate + NAD+ <=> 2,4-Diketo-3-deoxy-L-fuconate + NADH + H+ (R10690, EC 1.1.1.434). Catalysed by 2-dehydro-3-deoxy-L-fuconate 4-dehydrogenase: Mesci_0702.
- 2,3,5-Trichloromaleylacetate <=> 2,4-Dichloro-3-oxoadipate. 2,3,5-Trichloromaleylacetate + 2 NADH + 2 H+ <=> 2,4-Dichloro-3-oxoadipate + 2 NAD+ + Hydrochloric acid (R09137, EC 1.3.1.32). Catalysed by maleylacetate reductase: Mesci_5348.
- 2,3,5-Trichloromaleylacetate <=> 2,4-Dichloro-3-oxoadipate. 2,3,5-Trichloromaleylacetate + 2 NADPH + 2 H+ <=> 2,4-Dichloro-3-oxoadipate + 2 NADP+ + Hydrochloric acid (R09138, EC 1.3.1.32). Catalysed by maleylacetate reductase: Mesci_5348.
- 2-Chloro-5-methylmaleylacetate <=> 5-Methylmaleylacetate. 2-Chloro-5-methylmaleylacetate + NADH + H+ <=> 5-Methylmaleylacetate + NAD+ + Hydrochloric acid (R09223, EC 1.3.1.32). Catalysed by maleylacetate reductase: Mesci_5348.
- 5-Methylmaleylacetate <=> 2-Methyl-3-oxoadipate. 5-Methylmaleylacetate + NADH + H+ <=> 2-Methyl-3-oxoadipate + NAD+ (R09224, EC 1.3.1.32). Catalysed by maleylacetate reductase: Mesci_5348.
- 1D-chiro-Inositol <=> 1-Keto-D-chiro-inositol. 1D-chiro-Inositol + NAD+ <=> 1-Keto-D-chiro-inositol + NADH + H+ (R09951, EC 1.1.1.369). Catalysed by myo-inositol 2-dehydrogenase / D-chiro-inositol 1-dehydrogenase: Mesci_0496.
- 1-Keto-D-chiro-inositol <=> 2,4,6/3,5-Pentahydroxycyclohexanone (R09952, EC 5.3.99.11). Catalysed by 2-keto-myo-inositol isomerase: Mesci_5854, Mesci_5870.
- Links beta-Citronellol and (R)-(+)-Citronellal. beta-Citronellol + NAD+ <=> (R)-(+)-Citronellal + NADH + H+ (R10125, EC 1.1.1.-). Catalysed by citronellol/citronellal dehydrogenase: Mesci_2338.
- Links (-)-Citronellol and (S)-(-)-Citronellal. (-)-Citronellol + NAD+ <=> (S)-(-)-Citronellal + NADH + H+ (R10126, EC 1.1.1.-). Catalysed by citronellol/citronellal dehydrogenase: Mesci_2338.
- Methanesulfonic acid <=> Sulfite. Methanesulfonic acid + Reduced FMN + Oxygen <=> FMN + Sulfite + H2O + Formaldehyde (R10206, EC 1.14.14.34, 1.14.14.5). Catalysed by FMN reductase: Mesci_0282; alkanesulfonate monooxygenase: Mesci_0291, Mesci_0849, Mesci_1102.
- 4-Nitrobenzoate <=> 4-Hydroxylaminobenzoate. 4-Nitrobenzoate + 2 NADPH + 2 H+ <=> 4-Hydroxylaminobenzoate + 2 NADP+ + H2O (R13557, EC 1.7.1.-). Catalysed by 4-nitrobenzoate reductase: Mesci_3334.

## Other genes on the map
- Mesci_2076: L-carnitine dehydratase/bile acid-inducible protein F [K01796; EC 5.1.99.4]
- Mesci_1187: 4-deoxy-L-threo-5-hexosulose-uronate ketol-isomerase [K01815; EC 5.3.1.17]
- Mesci_4409: RbsD or FucU transport [K02431; EC 5.1.3.29]
- Mesci_4948: RbsD or FucU transport [K02431; EC 5.1.3.29]
- Mesci_4101: ferredoxin [K04755]
- Mesci_0289: Luciferase-like, subgroup [K17228; EC 1.14.14.35]
- Mesci_1189: Cupin 2 conserved barrel domain protein [K26933; EC 4.2.99.25]

## Modules complete in this genome
- Pentose phosphate pathway (Pentose phosphate cycle) (M00004)
- Pentose phosphate pathway, oxidative phase, glucose-6P => ribulose-5P (M00006)
- Pentose phosphate pathway, non-oxidative phase, fructose-6P => ribose-5P (M00007)
- Entner-Doudoroff pathway, glucose-6P => glyceraldehyde-3P + pyruvate (M00008)
- Assimilatory nitrate reduction, nitrate => ammonia (M00531)
- Reductive pentose phosphate cycle (Calvin cycle) (M00165)
- CAM (Crassulacean acid metabolism), light (M00169)
- Nitrogen fixation, nitrogen => ammonia (M00175)
- Ectoine degradation, ectoine => aspartate (M00919)

## Related pathways
- Glycolysis / Gluconeogenesis; Citrate cycle (TCA cycle); Pentose phosphate pathway; Fructose and mannose metabolism; Ascorbate and aldarate metabolism; Purine metabolism; Glycine, serine and threonine metabolism; Lysine biosynthesis; Lysine degradation; Tyrosine metabolism; Phenylalanine metabolism; Chlorocyclohexane and chlorobenzene degradation; Benzoate degradation; Fluorobenzoate degradation; Phosphonate and phosphinate metabolism; Inositol phosphate metabolism; Pyruvate metabolism; Dioxin degradation; Xylene degradation; Toluene degradation; Chloroalkane and chloroalkene degradation; Naphthalene degradation; Aminobenzoate degradation; Glyoxylate and dicarboxylate metabolism; Styrene degradation; Methane metabolism; Carbon fixation in photosynthetic organisms; Vitamin B6 metabolism; Nicotinate and nicotinamide metabolism; Atrazine degradation; Pinene, camphor and geraniol degradation; Nitrogen metabolism; Sulfur metabolism; Caprolactam degradation
